One subsystem of SRR9206171.asm1 (Gibbons-Lab/2021_microbiome_course_data), a genome-scale metabolic model of an organism or community that the file does not name: 10 reactions and 4 genes.
The model file names no subsystems; reactions are grouped by the subsystem or pathway that their identifiers have in BiGG, VMH, KEGG or MetaCyc, so a group may be only a fragment of its pathway.

- L-Arginine [extracellular space] + ATP [cytosol] + H2O [cytosol] → ADP [cytosol] + L-Arginine [cytosol] + H+ [cytosol] + Phosphate [cytosol]. L-arginine transport via ABC system (EC 3.6.3.21), encoded by k141_28_130 or k141_56_28.
- L-Asparagine [extracellular space] + ATP [cytosol] + H2O [cytosol] → ADP [cytosol] + L-Asparagine [cytosol] + H+ [cytosol] + Phosphate [cytosol]. L-asparagine transport via ABC system, encoded by k141_28_130 or k141_56_28.
- ATP [cytosol] + Glycine [extracellular space] + H2O [cytosol] → ADP [cytosol] + Glycine [cytosol] + H+ [cytosol] + Phosphate [cytosol]. Glycine transport via ABC system, encoded by k141_28_130 or k141_56_28.
- ATP [cytosol] + H2O [cytosol] + L-Lysine [extracellular space] → ADP [cytosol] + H+ [cytosol] + L-Lysine [cytosol] + Phosphate [cytosol]. L-lysine transport via ABC system (EC 3.6.3.21), encoded by k141_28_130 or k141_56_28.
- ATP [cytosol] + H2O [cytosol] + Sodium [extracellular space] → ADP [cytosol] + H+ [cytosol] + Sodium [cytosol] + Phosphate [cytosol]. NAabc, encoded by k141_28_62.
- ATP [cytosol] + H2O [cytosol] + L-Phenylalanine [extracellular space] → ADP [cytosol] + H+ [cytosol] + L-Phenylalanine [cytosol] + Phosphate [cytosol]. PHEabc, encoded by k141_28_130 or k141_56_28.
- ATP [cytosol] + H2O [cytosol] + L-Serine [extracellular space] → ADP [cytosol] + H+ [cytosol] + Phosphate [cytosol] + L-Serine [cytosol]. L-serine transport via ABC system, encoded by k141_28_130 or k141_56_28.
- ATP [cytosol] + H2O [cytosol] + L-Threonine [extracellular space] → ADP [cytosol] + H+ [cytosol] + Phosphate [cytosol] + L-Threonine [cytosol]. L-threonine transport via ABC system, encoded by k141_28_130 or k141_56_28 or k141_8_19.
- ATP [cytosol] + H2O [cytosol] + L-Tryptophan [extracellular space] → ADP [cytosol] + H+ [cytosol] + Phosphate [cytosol] + L-Tryptophan [cytosol]. TRPabc, encoded by k141_28_130 or k141_56_28.
- ATP [cytosol] + H2O [cytosol] + L-Tyrosine [extracellular space] → ADP [cytosol] + H+ [cytosol] + Phosphate [cytosol] + L-Tyrosine [cytosol]. TYRabc, encoded by k141_28_130 or k141_56_28.

Subsystem: ATP-driven transport